Path2Models BMID000000140411: Aflatoxin biosynthesis
Organism: Treponema azotonutricium (strain ATCC BAA-888 / DSM 13862 / ZAS-9)
1 reaction and 4 genes.
The model assigns no subsystems; reactions are grouped by the KEGG pathway of their KEGG reaction, so a group may be only a fragment of its pathway. Arrows are two-way because the pipeline did not curate directions.

- H(+) + malonyl-CoA(5-) + ADP + phosphate ⇌ acetyl-CoA(4-) + ATP + bicarbonate in the intracellular. Acetyl-CoA:carbon-dioxide ligase (ADP-forming) (EC 6.4.1.2), encoded by TREAZ_1225 or TREAZ_1226 or TREAZ_1227 or TREAZ_1228.

Genes: TREAZ_1225, TREAZ_1226, TREAZ_1227, TREAZ_1228